Pentose phosphate pathway in Prochlorococcus marinus (strain MIT 9515)
Subsystem of Path2Models BMID000000142030, a genome-scale metabolic model of Prochlorococcus marinus (strain MIT 9515). It holds 20 reactions and 16 genes.
The model assigns no subsystems; reactions are grouped by the KEGG pathway of their KEGG reaction, so a group may be only a fragment of its pathway. Arrows are two-way because the pipeline did not curate directions.

1. D-fructose-1,6-bisphosphate D-glyceraldehyde-3-phosphate-lyase (glycerone-phosphate-forming) (MNXR2184_i), EC 4.1.2.13
   D-fructofuranose 1,6-bisphosphate(4-) <=> D-glyceraldehyde 3-phosphate + glycerone phosphate  (intracellular)
   Genes: P9515_RS03960 [P9515_08001] or fba [P9515_08011]
   KEGG R01068, R01070

2. 2-dehydro-3-deoxy-D-gluconate-6-phosphate D-glyceraldehyde-3-phosphate-lyase (MNXR1488_i), EC 4.1.2.-, 4.1.2.14
   pyruvate + D-glyceraldehyde 3-phosphate <=> 2-dehydro-3-deoxy-6-phosphonato-D-gluconate(3-)  (intracellular)
   Genes: P9515_RS01250 [P9515_02571]
   KEGG R05605

3. 2-deoxy-D-ribose-5-phosphate acetaldehyde-lyase (D-glyceraldehyde-3-phosphate-forming) (MNXR1794_i), EC 4.1.2.4
   D-glyceraldehyde 3-phosphate + acetaldehyde <=> 2-deoxy-D-ribofuranose 5-phosphate(2-)  (intracellular)
   Genes: P9515_RS02275 [P9515_04611]
   KEGG R01066

4. R02750 (MNXR34453_i), EC 2.7.1.15
   H(+) + 2-deoxy-D-ribofuranose 5-phosphate(2-) + ADP <=> ATP + Deoxyribose  (intracellular)
   Genes: P9515_RS05480 [P9515_11351]
   KEGG R02750

5. Sedoheptulose-7-phosphate:D-glyceraldehyde-3-phosphate glycolaldehyde transferase (MNXR56324_i), EC 2.2.1.1
   sedoheptulose 7-phosphate(2-) + D-glyceraldehyde 3-phosphate <=> D-xylulose 5-phosphate(2-) + D-ribose 5-phosphate  (intracellular)
   Genes: tkt [P9515_17981]
   KEGG R01641

6. ATP:D-ribose-5-phosphate diphosphotransferase (MNXR55861_i), EC 2.7.6.1
   H(+) + AMP + 5-phosphoribosyl diphosphate <=> ATP + D-ribose 5-phosphate  (intracellular)
   Genes: P9515_RS05660 [P9515_11701]
   KEGG R01049

7. ATP:D-ribose 5-phosphotransferase (MNXR57089_i), EC 2.7.1.15
   H(+) + ADP + D-ribose 5-phosphate <=> ATP + beta-D-ribose  (intracellular)
   Genes: P9515_RS05480 [P9515_11351]
   KEGG R01051

8. D-ribose-5-phosphate aldose-ketose-isomerase (MNXR55894_i), EC 5.3.1.20, 5.3.1.6
   D-ribulose 5-phosphate(2-) <=> D-ribose 5-phosphate  (intracellular)
   Genes: rpiA [P9515_16691]
   KEGG R01056

9. D-Ribose 1,5-phosphomutase (MNXR55844_i), EC 5.4.2.2, 5.4.2.7
   alpha-D-ribose 1-phosphate(2-) <=> D-ribose 5-phosphate  (intracellular)
   Genes: P9515_RS00420 [P9515_00861]
   KEGG R01057

10. D-Ribulose-5-phosphate 3-epimerase (MNXR4653_i), EC 5.1.3.1
   D-xylulose 5-phosphate(2-) <=> D-ribulose 5-phosphate(2-)  (intracellular)
   Genes: rpe [P9515_08171]
   KEGG R01529

11. 6-phospho-D-gluconate:NADP+ 2-oxidoreductase (decarboxylating) (MNXR2793_i), EC 1.1.1.-, 1.1.1.44
   CO(2) + D-ribulose 5-phosphate(2-) + NADPH <=> 6-phosphonatooxy-D-gluconate + NADP(+)  (intracellular)
   Genes: gndA [P9515_08131]
   KEGG R01528

12. 6-Phospho-D-glucono-1,5-lactone lactonohydrolase (MNXR4190_i), EC 3.1.1.31
   H2O + 6-O-phosphono-D-glucono-1,5-lactone <=> H(+) + 6-phosphonatooxy-D-gluconate  (intracellular)
   Genes: pgl [P9515_08121]
   KEGG R02035

13. D-glucose-6-phosphate:NADP+ 1-oxidoreductase (MNXR2456_i), EC 1.1.1.49
   H(+) + 6-O-phosphono-D-glucono-1,5-lactone + NADPH <=> NADP(+) + beta-D-glucose 6-phosphate(2-)  (intracellular)
   Genes: zwf [P9515_11641]
   KEGG R00835, R02736

14. alpha-D-Glucose 6-phosphate ketol-isomerase (MNXR6501_i), EC 5.1.3.15, 5.3.1.9
   alpha-D-glucose 6-phosphate(2-) <=> beta-D-glucose 6-phosphate(2-)  (intracellular)
   Genes: P9515_RS04730 [P9515_09721]
   KEGG R02739

15. D-Fructose 6-phosphate:D-glyceraldehyde-3-phosphate glycolaldehyde transferase (MNXR35646_i), EC 2.2.1.1
   D-xylulose 5-phosphate(2-) + D-erythrose 4-phosphate(2-) <=> D-glyceraldehyde 3-phosphate + beta-D-fructofuranose 6-phosphate(2-)  (intracellular)
   Genes: tkt [P9515_17981]
   KEGG R01067, R01830

16. sedoheptulose-7-phosphate:D-glyceraldehyde-3-phosphate glyceronetransferase (MNXR35645_i), EC 2.2.1.2
   D-erythrose 4-phosphate(2-) + beta-D-fructofuranose 6-phosphate(2-) <=> sedoheptulose 7-phosphate(2-) + D-glyceraldehyde 3-phosphate  (intracellular)
   Genes: tal [P9515_05831]
   KEGG R01827, R08575

17. D-Fructose-1,6-bisphosphate 1-phosphohydrolase (MNXR39683_i), EC 3.1.3.11
   H2O + D-fructofuranose 1,6-bisphosphate(4-) <=> beta-D-fructofuranose 6-phosphate(2-) + phosphate  (intracellular)
   Genes: glpX [P9515_08161]
   KEGG R00762, R04780

18. alpha-D-Glucose 6-phosphate ketol-isomerase (MNXR35757_i), EC 5.3.1.9
   beta-D-fructofuranose 6-phosphate(2-) <=> alpha-D-glucose 6-phosphate(2-)  (intracellular)
   Genes: P9515_RS04730 [P9515_09721]
   KEGG R02740

19. ATP:D-fructose-6-phosphate 1-phosphotransferase (MNXR39694_i), EC 2.7.1.11
   H(+) + D-fructofuranose 1,6-bisphosphate(4-) + ADP <=> ATP + beta-D-fructofuranose 6-phosphate(2-)  (intracellular)
   Genes: glpX [P9515_08161]
   KEGG R00756, R04779

20. ADP:D-fructose-6-phosphate 1-phosphotransferase (MNXR39702_i), EC 2.7.1.146
   H(+) + AMP + D-fructofuranose 1,6-bisphosphate(4-) <=> ADP + beta-D-fructofuranose 6-phosphate(2-)  (intracellular)
   Genes: glpX [P9515_08161]
   KEGG R05805, R09084

Genes: P9515_RS03960, fba, glpX, P9515_RS04730, P9515_RS01250, P9515_RS05480, P9515_RS02275, P9515_RS05660, tkt, rpiA, rpe, gndA, pgl, zwf, tal, P9515_RS00420